# Cardiolipin Biosynthesis CL(14:1(9Z)/14:1(11Z)/20:1(13Z)/22:0) (SMP0009658, PW010516)

Organism: Saccharomyces cerevisiae
Category: Metabolite Pathway / Metabolic

## Description
The biosynthesis of cardiolipin (CL) begins in the endoplasmic reticulum. Glycerone phosphate interacts with an NADPH resulting in the release of NADP and glycerol 3-phosphate. Glycerol 3-phosphate reacts with glycerol-3-phosphate O-acyltransferase resulting in the release of 1-acyl-sn-glycerol 3-phosphate (lysophosphatidic acid or LysoPA). The resulting compound reacts with an acyl-CoA via lysophosphatidate acyltransferase, resulting in the release of a phosphatidic acid (PA or 1,2-diacyl-sn-glycerol 3-phosphate). Phosphatidic acid is transported to the mitochondrial outer membrane. Once in, it gets transported into the mitochondrial inner membrane. The phosphatidic acid reacts with cytidine triphosphate through a phosphatidate cytidyltransferase resulting in the release of a CDP-diacylglycerol (CDP-DG). The resulting compound reacts with a glycerol 3-phosphate through a CDP-diacylglycerol-glycerol-3-phosphate 3-phosphatidyltransferase resulting in the release of cytidine monophosphate and phosphatidylglycerophosphate (PGP). PGP reacts with phosphatidylglycerophosphatase GEP4 resulting in the release of phosphatidylglycerol (PG). PG reacts with a CDP-DG through a cardiolipin synthase resulting in the release of CL and cytidine monophosphate. Cardiolipin remodelling begins with the removal of an acyl chain to form 1-monolysocardiolipin (1-MLCL) via the lipase Cld1p. This is followed by the enzyme Taz1p transferring an acyl chain from a phospholipid (e.g. phosphatidylcholine) to reform cardiolipin.

## Reactions
1. Hydrogen Ion + Glycerone phosphate + NADPH => NADP + Glycerol 3-phosphate
2. (2E)-Hexadecenoyl-CoA + Glycerol 3-phosphate => Coenzyme A + 1-palmitoylglycerol 3-phosphate; enzyme: Glycerol-3-phosphate O-acyltransferase (GPT2, SCT1)
3. Palmityl-CoA + 1-palmitoylglycerol 3-phosphate => Coenzyme A + PA(14:1(9Z)/14:1(11Z)); enzyme: oleoyl-CoA: lysophosphatidate acyltransferase (LOA1, ALE1, TGL4, SLC1, TGL5)
4. Transport: PA(14:1(9Z)/14:1(11Z)) [Endoplasmic Reticulum] => PA(14:1(9Z)/14:1(11Z)) [Mitochondrial Outer Membrane]; transporter: ERMES COMPLEX (MMM1, MDM12, MDM10, MDM34)
5. Transport: PA(14:1(9Z)/14:1(11Z)) [Mitochondrial Outer Membrane] => PA(14:1(9Z)/14:1(11Z)) [Inner Membrane]; transporter: Ups1/Mdm35p heterodimer (UPS1, MDM35)
6. Cytidine triphosphate + Hydrogen Ion + PA(14:1(9Z)/14:1(11Z)) => CDP-DG(14:1(9Z)/14:1(11Z)) + Pyrophosphate; enzyme: Phosphatidate cytidylyltransferase (CDS1, TAM41); EC 2.7.7.41
7. CDP-DG(14:1(9Z)/14:1(11Z)) + Glycerol 3-phosphate => Cytidine monophosphate + PGP(16:0/16:0) + Hydrogen Ion; enzyme: CDP-diacylglycerol--glycerol-3-phosphate 3-phosphatidyltransferase (PGS1); EC 2.7.8.5
8. Water + PGP(16:0/16:0) => PG(16:0/16:0) + Phosphate; enzyme: Phosphatidylglycerophosphatase GEP4, mitochondrial (GEP4); EC 3.1.3.27
9. PG(16:0/16:0) + CDP-DG(20:1(13Z)/22:0) => Cytidine monophosphate + CL(14:1(9Z)/14:1(11Z)/20:1(13Z)/22:0) + Hydrogen Ion; enzyme: Cardiolipin synthase (CMP-forming) (CRD1); EC 2.7.8.41
10. CL(14:1(9Z)/14:1(11Z)/20:1(13Z)/22:0) => CL(14:1(9Z)/14:1(11Z)/20:1(13Z)/22:0) (the change is not specified)
11. CL(14:1(9Z)/14:1(11Z)/20:1(13Z)/22:0) => 1-MLCL(0:0/16:0/16:0/16:0); enzyme: lipase Cldp1 (CENPK1137D_3078)
12. 1-MLCL(0:0/16:0/16:0/16:0) => 2-MLCL(16:0/16:0/16:0/0:0)
13. 2-MLCL(16:0/16:0/16:0/0:0) => 2-MLCL(16:0/16:0/16:0/0:0) (the change is not specified)
14. 2-MLCL(16:0/16:0/16:0/0:0) => CL(14:1(9Z)/14:1(11Z)/20:1(13Z)/22:0); enzyme: transacylase Taz1p (CENPK1137D_1833)

## Proteins
Glycerol-3-phosphate O-acyltransferase 2 (GPT2, P36148); Glycerol-3-phosphate O-acyltransferase 1 (SCT1, P32784); acyl-CoA:lyso-phospholipid acyltransferase (ALE1, Q08548); Probable 1-acyl-sn-glycerol-3-phosphate acyltransferase (SLC1, P33333); Lipase 4 (TGL4, P36165); Lysophosphatidic acid:oleoyl-CoA acyltransferase 1 (LOA1, Q06508); Lipase 5 (TGL5, Q12043); CDP-diacylglycerol--glycerol-3-phosphate 3-phosphatidyltransferase (PGS1, P25578); Phosphatidate cytidylyltransferase, mitochondrial (TAM41, P53230); Phosphatidylglycerophosphatase GEP4, mitochondrial (GEP4, P38812); Protein UPS1, mitochondrial (UPS1, Q05776); Mitochondrial distribution and morphology protein 34 (MDM34, P53083); Phosphatidate cytidylyltransferase (CDS1, P38221); Mitochondrial distribution and morphology protein 35 (MDM35, O60200); Maintenance of mitochondrial morphology protein 1 (MMM1, P41800); Mitochondrial distribution and morphology protein 10 (MDM10, P18409); Mitochondrial distribution and morphology protein 12 (MDM12, Q92328); Cardiolipin synthase (CMP-forming) (CRD1, Q07560); lipase Cldp1 (CENPK1137D_3078, N1P9W4); transacylase Taz1p (CENPK1137D_1833, N1NWI7)

## Metabolites
(2E)-Hexadecenoyl-CoA; 1-MLCL(0:0/16:0/16:0/16:0); 1-palmitoylglycerol 3-phosphate; 2-MLCL(16:0/16:0/16:0/0:0); CDP-DG(14:1(9Z)/14:1(11Z)); CDP-DG(20:1(13Z)/22:0); CL(14:1(9Z)/14:1(11Z)/20:1(13Z)/22:0); Coenzyme A; Cytidine monophosphate; Cytidine triphosphate; Glycerol 3-phosphate; Glycerone phosphate; Hydrogen Ion; NADP; NADPH; PA(14:1(9Z)/14:1(11Z)); PG(16:0/16:0); PGP(16:0/16:0); Palmityl-CoA; Phosphate; Pyrophosphate; Water

## References
PMID 8196651, PMID 7961476, PMID 15210723, PMID 7476212, PMID 8789261, PMID 9169874, PMID 11544256, PMID 8196765, PMID 24374639, PMID 7608137, PMID 1332308, PMID 8972579, PMID 8203164